L-glutamine biosynthesis III in Roseicyclus elongatus
Subsystem of Roseibacterium-elongatum (paromita98/RECONSTRUCTION-OF-GENOME-SCALE-METABOLIC-MODEL), a genome-scale metabolic model of Roseicyclus elongatus. It holds 19 reactions and 5 genes.

reaction | equation | compartment | EC | gene rule | PMID
rxn00151_c0: ATP:pyruvate,phosphate phosphotransferase | Phosphate + Pyruvate + ATP -> PPi + 2 H+ + AMP + Phosphoenolpyruvate | cytosol | 2.7.9.1 | NZ_CP004372_1_3266392_3263984 | -
rxn00251_c0: phosphate:oxaloacetate carboxy-lyase (adding phosphate;phosphoenolpyruvate-forming) | H2O + CO2 + Phosphoenolpyruvate -> Phosphate + H+ + Oxaloacetate | cytosol | 4.1.1.31 | NZ_CP004372_1_3031304_3028776 | -
rxn00256_c0: acetyl-CoA:oxaloacetate C-acetyltransferase (thioester-hydrolysing) | H2O + Acetyl-CoA + Oxaloacetate -> H+ + CoA + Citrate | cytosol | 2.3.3.3, 2.3.3.16, 2.3.3.1, 4.1.3.7 | - | -
rxn00973_c0: citrate hydroxymutase | Citrate <-> Isocitrate | cytosol | 4.2.1.3, 4.2.1.4 | NZ_CP004372_1_2058122_2060854 | -
rxn00198_c0: Isocitrate:NADP+ oxidoreductase (decarboxylating) | NADP + Isocitrate -> CO2 + 2-Oxoglutarate + NADPH | cytosol | 1.1.1.42 | NZ_CP004372_1_1332701_1330527 | -
rxn05760_c0: L-Glutamate:ferredoxin oxidoreductase (transaminating) | 2 H+ + 2-Oxoglutarate + L-Glutamine + 2 Reducedferredoxin -> 2 L-Glutamate + 2 Oxidizedferredoxin | cytosol | 1.4.7.1 | NZ_CP004372_1_1006310_1001895 | -
rxn00505_c0: Isocitrate:NAD+ oxidoreductase (decarboxylating) | NAD + Isocitrate -> CO2 + NADH + 2-Oxoglutarate | cytosol | 1.1.1.87, 1.1.1.286 | - | -
rxn01387_c0: Isocitrate:NADP+ oxidoreductase (decarboxylating) | NADP + Isocitrate <-> H+ + NADPH + Oxalosuccinate | cytosol | 1.1.1.42 | NZ_CP004372_1_1332701_1330527 | -
rxn00199_c0: oxalosuccinate carboxy-lyase (2-oxoglutarate-forming) | H+ + Oxalosuccinate -> CO2 + 2-Oxoglutarate | cytosol | 1.1.1.42 | NZ_CP004372_1_1332701_1330527 | -
rxn15278_c0: Isocitrate:NADP+ oxidoreductase | NADP + D-threo-Isocitric acid <-> H+ + NADPH + Oxalosuccinate | cytosol | 1.1.1.42 | NZ_CP004372_1_1332701_1330527 | -
rxn15279_c0: Isocitrate:NADP+ oxidoreductase | NADP + D-erythro-Isocitric acid <-> H+ + NADPH + Oxalosuccinate | cytosol | 1.1.1.42 | NZ_CP004372_1_1332701_1330527 | -
rxn01388_c0: isocitrate hydro-lyase (cis-aconitate-forming) | Isocitrate <-> H2O + cis-Aconitate | cytosol | 4.2.1.3, 4.2.1.4 | NZ_CP004372_1_2058122_2060854 | -
rxn00974_c0: citrate hydro-lyase (cis-aconitate-forming) | Citrate <-> H2O + cis-Aconitate | cytosol | 4.2.1.3, 4.2.1.4 | NZ_CP004372_1_2058122_2060854 | -
rxn15280_c0: isocitrate hydro-lyase (cis-aconitate-forming) | D-threo-Isocitric acid <-> H2O + cis-Aconitate | cytosol | 4.2.1.3, 4.2.1.4 | NZ_CP004372_1_2058122_2060854 | -
rxn15281_c0: isocitrate hydro-lyase (cis-aconitate-forming) | D-erythro-Isocitric acid <-> H2O + cis-Aconitate | cytosol | 4.2.1.3, 4.2.1.4 | NZ_CP004372_1_2058122_2060854 | -
rxn15171_c0: citrate hydroxymutase | Citrate <-> D-threo-Isocitric acid | cytosol | 4.2.1.3, 4.2.1.4 | NZ_CP004372_1_2058122_2060854 | -
rxn15022_c0: Isocitrate:NADP+ oxidoreductase (decarboxylating) | NADP + D-threo-Isocitric acid -> CO2 + 2-Oxoglutarate + NADPH | cytosol | 1.1.1.42 | NZ_CP004372_1_1332701_1330527 | -
rxn15172_c0: citrate hydroxymutase | Citrate <-> D-erythro-Isocitric acid | cytosol | 4.2.1.3, 4.2.1.4 | NZ_CP004372_1_2058122_2060854 | -
rxn15023_c0: Isocitrate:NADP+ oxidoreductase (decarboxylating) | NADP + D-erythro-Isocitric acid -> CO2 + 2-Oxoglutarate + NADPH | cytosol | 1.1.1.42 | NZ_CP004372_1_1332701_1330527 | -

Genes: NZ_CP004372_1_3266392_3263984, NZ_CP004372_1_1332701_1330527, NZ_CP004372_1_3031304_3028776, NZ_CP004372_1_2058122_2060854, NZ_CP004372_1_1006310_1001895